2775506928_genes (wtscott31/megasphaera-mjr8396c-gem): 2,4-dinitrotoluene degradation
Organism: an organism or community that the file does not name
3 reactions and 1 gene.

- NAD + CoA + 3-Oxo-2-methylpropanoate => CO2 + NADH + Propionyl-CoA in the cytosol. 2-Methyl-3-oxopropanoate:NAD+ oxidoreductase (CoA-propanoylating) (EC 1.2.1.27), encoded by 2776383028.
- H2O + NAD + CoA + 3-Oxo-2-methylpropanoate => H+ + NADH + H2CO3 + Propionyl-CoA in the cytosol. 3-Oxopropanoate:NAD+ oxidoreductase (decarboxylating, CoA-acetylating) (EC 1.2.1.27), encoded by 2776383028.
- NAD + CoA + (2S)-2-methyl-3-oxopropanoate => CO2 + NADH + Propionyl-CoA in the cytosol. (S)-Methylmalonate semialdehyde:NAD+ oxidoreductase (CoA-propanoylating) (EC 1.2.1.27), encoded by 2776383028.